Pentose phosphate pathway in an organism or community that the file does not name
Subsystem of SRR9205720.asm1 (Gibbons-Lab/2021_microbiome_course_data), a genome-scale metabolic model of an organism or community that the file does not name. It holds 15 reactions and 18 genes.
The model file names no subsystems; reactions are grouped by the subsystem or pathway that their identifiers have in BiGG, VMH, KEGG or MetaCyc, so a group may be only a fragment of its pathway.

1. Glucose 6-phosphate dehydrogenase (G6PDH2r), EC 1.1.1.363, 1.1.1.49
   D-Glucose 6-phosphate + NADP+ <-> 6-phospho-D-glucono-1,5-lactone + H+ + NADPH  (cytosol)
   Genes: k141_103_347
   Rhea 15841, 15842; KEGG R00835; MetaNetX MNXR99907

2. 6-phosphogluconolactonase (PGL), EC 3.1.1.31
   6-phospho-D-glucono-1,5-lactone + H2O -> 6-Phospho-D-gluconate + H+  (cytosol)
   Genes: k141_103_346 or k141_103_347 or k141_28_15 or k141_60_53
   Rhea 12556, 12557; KEGG R02035; MetaNetX MNXR102539

3. 6-phosphogluconate dehydratase (EDD), EC 4.2.1.12
   6-Phospho-D-gluconate -> 2-Dehydro-3-deoxy-D-gluconate 6-phosphate + H2O  (cytosol)
   Genes: k141_34_144
   Rhea 17277, 17278; KEGG R02036; MetaNetX MNXR97898

4. 2-dehydro-3-deoxy-phosphogluconate aldolase (EDA), EC 4.1.2.14, 4.1.2.55
   2-Dehydro-3-deoxy-D-gluconate 6-phosphate -> Glyceraldehyde 3-phosphate + Pyruvate  (cytosol)
   Genes: k141_69_42
   Rhea 17089, 17090; KEGG R05605; MetaNetX MNXR97897

5. Transaldolase (TALA), EC 2.2.1.2
   Glyceraldehyde 3-phosphate + Sedoheptulose 7-phosphate <-> D-Erythrose 4-phosphate + D-Fructose 6-phosphate  (cytosol)
   Genes: k141_113_93
   Rhea 17053, 17054; KEGG R01827; MetaNetX MNXR104715

6. Sedoheptulose 1,7-bisphosphate D-glyceraldehyde-3-phosphate-lyase (FBA3), EC 4.1.2.13
   Sedoheptulose 1,7-bisphosphate <-> Dihydroxyacetone phosphate + D-Erythrose 4-phosphate  (cytosol)
   Genes: k141_113_39
   Rhea 30167, 30168; KEGG R01829; MetaNetX MNXR99461

7. Transketolase (TKT2), EC 2.2.1.1
   D-Erythrose 4-phosphate + D-Xylulose 5-phosphate <-> D-Fructose 6-phosphate + Glyceraldehyde 3-phosphate  (cytosol)
   Genes: k141_24_12
   Rhea 27626, 27627; KEGG R01830; MetaNetX MNXR104869

8. Transketolase (TKT1), EC 2.2.1.1
   Alpha-D-Ribose 5-phosphate + D-Xylulose 5-phosphate <-> Glyceraldehyde 3-phosphate + Sedoheptulose 7-phosphate  (cytosol)
   Genes: k141_24_12
   MetaNetX MNXR104868

9. Phosphofructokinase (s7p) (PFK_3), EC 2.7.1.11
   ATP + Sedoheptulose 7-phosphate -> ADP + H+ + Sedoheptulose 1,7-bisphosphate  (cytosol)
   Genes: k141_34_128 or k141_62_8 or k141_93_54
   Rhea 31443, 31444; KEGG R01843; MetaNetX MNXR102510

10. Sedoheptulose-bisphosphatase (SBP), EC 3.1.3.11, 3.1.3.37
   H2O + Sedoheptulose 1,7-bisphosphate -> Phosphate + Sedoheptulose 7-phosphate  (cytosol)
   Genes: k141_103_355
   Rhea 17461, 17462; KEGG R01845; MetaNetX MNXR104279

11. Phosphogluconate dehydrogenase (GND), EC 1.1.1.351, 1.1.1.44
   6-Phospho-D-gluconate + NADP+ -> CO2 + NADPH + D-Ribulose 5-phosphate  (cytosol)
   Genes: k141_103_348
   Rhea 10116, 10117; KEGG R01528; MetaNetX MNXR100389

12. Ribulose 5-phosphate 3-epimerase (RPE), EC 5.1.3.1
   D-Ribulose 5-phosphate <-> D-Xylulose 5-phosphate  (cytosol)
   Genes: k141_28_173
   Rhea 13677, 13678; KEGG R01529; MetaNetX MNXR104083

13. Ribose-5-phosphate isomerase (RPI), EC 5.3.1.6
   Alpha-D-Ribose 5-phosphate <-> D-Ribulose 5-phosphate  (cytosol)
   Genes: k141_24_11 or k141_34_88
   MetaNetX MNXR104084

14. Glucose 6 phosphate isomerase (G6PI), EC 5.1.3.15, 5.3.1.9
   D-Glucose 6-phosphate <-> Beta D glucose 6 phosphate  (cytosol)
   Genes: k141_93_282
   MetaNetX MNXR99909

15. Beta-D-Glucose-6-phosphate NADP+ 1-oxoreductase (G6PBDH), EC 1.1.1.363, 1.1.1.49
   Beta D glucose 6 phosphate + NADP+ -> 6-phospho-D-glucono-1,5-lactone + H+ + NADPH  (cytosol)
   Genes: k141_103_347
   KEGG R02736; MetaNetX MNXR99903